Mismatch repair - Wolbachia endosymbiont strain TRS of Brugia malayi
KEGG pathway wbm03430
Organism: Wolbachia endosymbiont strain TRS of Brugia malayi (Prokaryotes > Bacteria > Alphaproteobacteria > Wolbachia)
Derived from the reference map by orthology, which does not show that the pathway is active here.
Class: Genetic Information Processing > Replication and repair

DNA mismatch repair (MMR) is a highly conserved biological pathway that plays a key role in maintaining genomic stability. MMR corrects DNA mismatches generated during DNA replication, thereby preventing mutations from becoming permanent in dividing cells. MMR also suppresses homologous recombination and was recently shown to play a role in DNA damage signaling. Defects in MMR are associated with genome-wide instability, predisposition to certain types of cancer including HNPCC, resistance to certain chemotherapeutic agents, and abnormalities in meiosis and sterility in mammalian systems. The Escherichia coli MMR pathway has been extensively studied and is well characterized. In E. coli, the mismatch-activated MutS-MutL-ATP complex licenses MutH to incise the nearest unmethylated GATC sequence. UvrD and an exonuclease generate a gap. This gap is filled by pol III and DNA ligase. The GATC sites are then methylated by Dam. Several human MMR proteins have been identified based on their homology to E. coli MMR proteins. These include human homologs of MutS and MutL. Although E. coli MutS and MutL proteins are homodimers, human MutS and MutL homologs are heterodimers. The role of hemimethylated dGATC sites as a signal for strand discrimination is not conserved from E. coli to human. Human MMR is presumed to be nick-directed in vivo, and is thought to discriminate daughter and template strands using a strand-specific nick.

## Genes
  Wbm0257: Mismatch repair ATPase, MutS family [K03555]
  Wbm0396: DNA mismatch repair enzyme MutL, predicted ATPase [K03572]
  Wbm0628: Superfamily I DNA and RNA helicase, UvrD [K03657; EC 5.6.2.4]
  Wbm0124: Single-stranded DNA-specific exonuclease RecJ [K07462; EC 3.1.-.-]
  Wbm0211: Single-stranded DNA-binding protein, ssb [K03111]
  Wbm0499: DNA polymerase III alpha subunit [K02337; EC 2.7.7.7]
  Wbm0429: DNA polymerase III beta clamp subunit [K02338; EC 2.7.7.7]
  Wbm0434: DNA polymerase III, gamma/tau subunit [K02343; EC 2.7.7.7]
  Wbm0176: DNA polymerase III delta subunit [K02340; EC 2.7.7.7]
  Wbm0639: ATPase involved in DNA replication, HolB [K02341; EC 2.7.7.7]
  Wbm0543: DNA polymerase III epsilon subunit [K02342; EC 2.7.7.7]
  Wbm0548: NAD-dependent DNA ligase, Lig [K01972; EC 6.5.1.2]
